One subsystem of lane121s003952_megahit (franciscozorrilla/soil_auxo), a genome-scale metabolic model of an organism or community that the file does not name: 10 reactions and 10 genes.
The model file names no subsystems; reactions are grouped by the subsystem or pathway that their identifiers have in BiGG, VMH, KEGG or MetaCyc, so a group may be only a fragment of its pathway.

reaction | equation | compartment | EC | gene rule | PMID
Acetate kinase | Acetate + ATP ⇌ Acetyl phosphate + ADP | cytosol | 2.7.2.1, 2.7.2.15 | k141_94_flag_0_multi_229_0932_len_421713_111 | -
Phosphotransacetylase | Acetyl-CoA + Phosphate ⇌ Acetyl phosphate + Coenzyme A | cytosol | 2.3.1.8 | k141_123_flag_0_multi_227_2416_len_454359_106 | -
Acetyl-CoA synthetase | Acetate + ATP + Coenzyme A → Acetyl-CoA + AMP + Diphosphate | cytosol | 6.2.1.1 | k141_184_flag_0_multi_229_9973_len_1007682_657 or k141_94_flag_0_multi_229_0932_len_421713_141 | -
Acetaldehyde dehydrogenase (acetylating) | Acetaldehyde + Coenzyme A + Nicotinamide adenine dinucleotide ⇌ Acetyl-CoA + H+ + Nicotinamide adenine dinucleotide - reduced | cytosol | 1.2.1.10 | k141_167_flag_1_multi_238_9573_len_67067_9 | -
D-lactate dehydrogenase | D-Lactate + Nicotinamide adenine dinucleotide ⇌ H+ + Nicotinamide adenine dinucleotide - reduced + Pyruvate | cytosol | 1.1.1.28 | - | -
Pyruvate formate lyase | Coenzyme A + Pyruvate → Acetyl-CoA + Formate | cytosol | 2.3.1.54 | k141_129_flag_1_multi_228_9660_len_80673_52 | -
Pyruvate decarboxylase | H+ + Pyruvate → Acetaldehyde + CO2 | cytosol | 4.1.1.1 | k141_184_flag_0_multi_229_9973_len_1007682_577 | -
Alcohol dehydrogenase  reverse rxn  acetaldehyde   ethanol | Acetaldehyde + H+ + Nicotinamide adenine dinucleotide - reduced ⇌ Ethanol + Nicotinamide adenine dinucleotide | cytosol | 1.1.1.1, 1.1.1.71 | k141_99_flag_0_multi_226_8055_len_145127_52 | -
Alcohol dehydrogenase (ethanol) | Ethanol + Nicotinamide adenine dinucleotide ⇌ Acetaldehyde + H+ + Nicotinamide adenine dinucleotide - reduced | cytosol | 1.1.1.1, 1.1.1.71 | k141_184_flag_0_multi_229_9973_len_1007682_925 | -
Sodium transport out via ABC system | ATP [cytosol] + H2O [cytosol] + Sodium [cytosol] → ADP [cytosol] + H+ [cytosol] + Sodium [extracellular space] + Phosphate [cytosol] | several | 3.6.3.15, 3.6.3.7 | k141_15_flag_0_multi_3890_1474_len_12926_6 | -

Subsystem: Pyruvate metabolism